L-aspartate degradation III (anaerobic) in an organism or community that the file does not name
Subsystem of Mada85 (Talon-Jost/SynCom), a genome-scale metabolic model of an organism or community that the file does not name. It holds 4 reactions and 3 genes.

1. L-Glutamate:ammonia ligase (ADP-forming) (rxn00187_c0), EC 6.3.1.2
   NH3 + ATP + L-Glutamate -> Phosphate + H+ + ADP + L-Glutamine  (cytosol)
   Genes: gnl_DSMZ_unitig_0_quiver_consensus_1327384_1325972 or gnl_DSMZ_unitig_0_quiver_consensus_1918864_1917548

2. L-Aspartate ammonia-lyase (rxn00347_c0), EC 4.3.1.1
   L-Aspartate -> NH3 + Fumarate  (cytosol)
   Genes: gnl_DSMZ_unitig_0_quiver_consensus_3124654_3123254

3. glutamine synthetase, putative (rxn31278_c0), EC 6.3.1.2
   NH3 + ATP + Undecaprenyl-diphospho-N-acetylmuramoyl-(N-acetylglucosamine)-L-alanyl-D-glutamyl-L-lysyl-D-alanyl-D-alanine -> Phosphate + H+ + ADP + Undecaprenyl-diphospho-N-acetylmuramoyl-(N-acetylglucosamine)-L-alanyl-D-glutaminyl-L-lysyl-D-alanyl-D-alanine  (cytosol)
   Genes: gnl_DSMZ_unitig_0_quiver_consensus_1327384_1325972 or gnl_DSMZ_unitig_0_quiver_consensus_1918864_1917548

4. glutamine synthetase, putative (rxn31279_c0), EC 6.3.1.2
   NH3 + ATP + Undecaprenyl-diphospho-N-acetylmuramoyl--N-acetylglucosamine-L-ala-D-glu-meso-2-6-diaminopimeloyl-D-ala-D-ala -> Phosphate + H+ + ADP + Undecaprenyl-diphospho-N-acetylmuramoyl-(N-acetylglucosamine)-L-alanyl-D-glutaminyl-meso-2,6-diaminopimeloyl-D-alanyl-D-alanine  (cytosol)
   Genes: gnl_DSMZ_unitig_0_quiver_consensus_1327384_1325972 or gnl_DSMZ_unitig_0_quiver_consensus_1918864_1917548